One subsystem of AGORA2 Salmonella enterica subsp enterica serovar Hadar str RI 05P066, a genome-scale metabolic model of Salmonella enterica subsp enterica serovar Hadar str RI 05P066, version 2.01: 17 reactions and 20 genes.

reaction | equation | compartment | EC | gene rule | PMID
1-Phosphatidyl-1D-Myo-Inositol-3, 4-Bisphosphate 4-Phosphohydrolase | Water + 1-phosphatidyl-1D-myo-inositol 3,4-bisphosphate(5-) -> 1-phosphatidyl-1D-myo-inositol 3-phosphate(3-) + hydrogenphosphate | cytosol | 3.1.3.66 | SEH_RS19880 | -
Phosphatidylinositol-3, 4, 5-Trisphosphate 3-Phosphatase | Water + 1-phosphatidyl-1D-myo-inositol 3,4-bisphosphate(5-) -> 1-phosphatidyl-1D-myo-inositol 4-phosphate(3-) + hydrogenphosphate | cytosol | 3.1.3.67 | WP_000106856.1 | -
ATP:1-phosphatidyl-1D-myo-inositol-4-phosphate 5-phosphotransferase | ATP + 1-phosphatidyl-1D-myo-inositol 4-phosphate(3-) <-> ADP + proton + phosphatidylinositol 4,5-bisphosphate | cytosol | - | WP_000983569.1 or WP_000818621.1 | -
Phosphatidylinositol-3,4,5-trisphosphate 3-phosphohydrolase | Water + 1-phosphatidyl-1D-myo-inositol 3,4,5-trisphosphate(7-) <-> phosphatidylinositol 4,5-bisphosphate + hydrogenphosphate | cytosol | - | WP_000948794.1 | -
Inositol-1, 3-Bisphosphate 3-Phosphatase | Water + 1D-myo-Inositol 1,3-bisphosphate -> 1D-myo-inositol 1-phosphate(2-) + hydrogenphosphate | cytosol | 3.1.3.64 | WP_000106856.1 | -
Myo-Inositol 1-Phosphatase | Water + 1D-myo-inositol 1-phosphate(2-) -> myo-inositol + hydrogenphosphate | cytosol | 3.1.3.25 | SEH_RS15235 | -
inositol 2 dehydrogenase | myo-inositol + Nicotinamide adenine dinucleotide -> 2-Inosose + proton + Nicotinamide adenine dinucleotide - reduced | cytosol | 1.1.1.18 | WP_000736098.1 or WP_000172704.1 | -
2-Inosose dehydratase | 2-Inosose -> D-2,3-Diketo 4-deoxy-epi-inositol + Water | cytosol | 4.2.1.44 | SEH_RS19775 | -
D-2,3-Diketo 4-deoxy-epi-inositol dehydratase | D-2,3-Diketo 4-deoxy-epi-inositol + Water -> 2-deoxy-5-keto-D-gluconic acid + proton | cytosol | 3.7.1 | SEH_RS19745 | -
5-deoxy-glucuronate isomerase (EC 5.3.1.-) | 5-Deoxy glucuronic acid <-> 2-deoxy-5-keto-D-gluconic acid | cytosol | 5.3.1.30 | SEH_RS19790 or WP_000002010.1 | -
2-Deoxy-5-Keto-D-gluconate kinase | ATP + 2-deoxy-5-keto-D-gluconic acid -> ADP + 6-phosphonato-5-dehydro-2-deoxy-D-gluconate(3-) + proton | cytosol | 2.7.1.92 | SEH_RS19750 and (WP_000002010.1 or SEH_RS19790) | -
D-2,3-Dikety 4-deoxy-epi-inisitol dehydratase | D-2,3-Diketo 4-deoxy-epi-inositol + Water -> 5-Deoxy glucuronic acid + proton | cytosol | 3.7.1.22 | SEH_RS19745 or SEH_RS08455 | -
Inositol-1, 4, 5-Trisphosphate 3-Kinase | ATP + 1D-myo-inositol 1,4,5-trisphosphate(6-) -> ADP + proton + 1D-myo-inositol 1,3,4,5-tetrakisphosphate(8-) | cytosol | - | SEH_RS23820 or WP_000561697.1 | -
Inositol-3, 4-Bisphosphate 4-Phosphatase | Water + 1D-myo-Inositol 3,4-bisphosphate -> 1D-myo-inositol 3-phosphate(2-) + hydrogenphosphate | cytosol | 3.1.3.66 | SEH_RS19880 | -
Myo-Inositol 3-Phosphatase | Water + 1D-myo-inositol 3-phosphate(2-) -> myo-inositol + hydrogenphosphate | cytosol | 3.1.3.25 | SEH_RS15235 | -
Myo-Inositol 4-Phosphatase | Water + 1D-myo-inositol 4-phosphate(2-) -> myo-inositol + hydrogenphosphate | cytosol | 3.1.3.25 | SEH_RS15235 | -
myo-Inositol-hexakisphosphate 6-phosphohydrolase | Water + myo-inositol hexakisphosphate(12-) <-> myo-inositol 1,3,4,5,6-pentakisphosphate(10-) + hydrogenphosphate | cytosol | - | WP_001132984.1 or SEH_RS07560 or SEH_RS19085 or SEH_RS29530 | -

Genes: SEH_RS19775, SEH_RS19790, WP_000002010.1, SEH_RS19750, SEH_RS19745, SEH_RS08455, SEH_RS19880, WP_000106856.1, WP_000736098.1, WP_000172704.1, SEH_RS23820, WP_000561697.1, SEH_RS15235, WP_001132984.1, SEH_RS07560, SEH_RS19085, SEH_RS29530, WP_000948794.1, WP_000983569.1, WP_000818621.1

Subsystem: Inositol phosphate metabolism